# beta-Alanine metabolism - Stenotrophomonas sp. P2112
KEGG pathway stez00410
Organism: Stenotrophomonas sp. P2112 (Prokaryotes > Bacteria > other Gammaproteobacteria > Stenotrophomonas)
Projected from a reference pathway through KEGG orthologs, so not all of it need apply to this organism.
Only part of this genome's gene assignments is listed here.
Class: Metabolism > Metabolism of other amino acids

Reactions
beta-Alanine => Pantothenate. ATP + (R)-Pantoate + beta-Alanine <=> AMP + Diphosphate + Pantothenate (R02473, EC 6.3.2.1). Catalysed by pantoate--beta-alanine ligase: panC (ACEPA4_07860).
L-Aspartate => beta-Alanine. L-Aspartate <=> beta-Alanine + CO2 (R00489, EC 4.1.1.11). Catalysed by aspartate 1-decarboxylase: panD (ACEPA4_07865).
